Path2Models BMID000000140333: Lysine biosynthesis
Organism: Phycisphaera mikurensis (strain NBRC 102666 / KCTC 22515 / FYK2301M01)
13 reactions and 12 genes.
The model assigns no subsystems; reactions are grouped by the KEGG pathway of their KEGG reaction, so a group may be only a fragment of its pathway. Arrows are two-way because the pipeline did not curate directions.

1. ATP:L-aspartate 4-phosphotransferase, EC 2.7.2.4
   ATP + L-aspartate(1-) <=> 4-phosphonato-L-aspartic acid(2-) + ADP  (intracellular)
   Genes: PSMK_30360

2. L-Aspartate-4-semialdehyde:NADP+ oxidoreductase (phosphorylating), EC 1.2.1.11
   H(+) + 4-phosphonato-L-aspartic acid(2-) + NADPH <=> L-aspartate 4-semialdehyde + NADP(+) + phosphate  (intracellular)
   Genes: PSMK_03900

3. L-Homoserine:NAD+ oxidoreductase, EC 1.1.1.3
   H(+) + NADH(2-) + L-aspartate 4-semialdehyde <=> L-homoserine zwitterion + NAD(+)  (intracellular)
   Genes: PSMK_12590

4. L-homoserine:NADP+ oxidoreductase, EC 1.1.1.3
   H(+) + L-aspartate 4-semialdehyde + NADPH <=> L-homoserine zwitterion + NADP(+)  (intracellular)
   Genes: PSMK_12590

5. 2,3,4,5-Tetrahydrodipicolinate:NADP+ oxidoreductase, EC 1.3.1.26
   H(+) + NADPH + (S)-2,3-dihydrodipicolinate <=> (S)-2,3,4,5-tetrahydrodipicolinate(2-) + NADP(+)  (intracellular)
   Genes: PSMK_01500

6. LL-2,6-diaminoheptanedioate:2-oxoglutarate aminotransferase, EC 2.6.1.83
   H(+) + H2O + (S)-2,3,4,5-tetrahydrodipicolinate(2-) + L-glutamate <=> 2-oxoglutarate + (2S,6S)-2,6-diaminopimelic acid dizwitterion  (intracellular)
   Genes: PSMK_11600

7. LL-2,6-Diaminoheptanedioate 2-epimerase, EC 5.1.1.7
   (2S,6S)-2,6-diaminopimelic acid dizwitterion <=> meso-2,6-diaminopimelic acid dizwitterion  (intracellular)
   Genes: PSMK_30790

8. meso-2,6-diaminoheptanedioate carboxy-lyase (L-lysine-forming), EC 4.1.1.20
   H(+) + meso-2,6-diaminopimelic acid dizwitterion <=> CO(2) + L-lysinium(1+)  (intracellular)
   Genes: PSMK_23100

9. UDP-N-acetylmuramoyl-L-alanyl-D-glutamate:(L)-meso-2,6-diaminoheptanedioate gamma-ligase (ADP-forming), EC 6.3.2.13
   H(+) + UDP-N-acetylmuramoyl-L-alanyl-D-gamma-glutamyl-meso-2,6-diaminoheptanedioate(4-) + ADP + phosphate <=> ATP + meso-2,6-diaminopimelic acid dizwitterion + UDP-N-acetylmuramoyl-L-alanyl-D-glutamate(4-)  (intracellular)
   Genes: PSMK_05440

10. 2,3,4,5-Tetrahydrodipicolinate:NAD+ oxidoreductase, EC 1.3.1.26
   H(+) + NADH(2-) + (S)-2,3-dihydrodipicolinate <=> (S)-2,3,4,5-tetrahydrodipicolinate(2-) + NAD(+)  (intracellular)
   Genes: PSMK_01500

11. L-aspartate-4-semialdehyde hydro-lyase [adding pyruvate and cyclizing; (2S,4S)-4-hydroxy-2,3,4,5-tetrahydrodipicolinate-forming], EC 4.3.3.-, 4.3.3.7
   pyruvate + L-aspartate 4-semialdehyde <=> H(+) + H2O + (4S)-4-hydroxy-2,3,4,5-tetrahydro-(2S)-dipicolinate  (intracellular)
   Genes: PSMK_07280 or PSMK_11540

12. UDP-N-acetylmuramoyl-L-alanyl-D-glutamyl-meso-2,6-diaminoheptanedioate:D-alanyl-D-alanine ligase(ADP-forming), EC 6.3.2.10, 6.3.2.15
   H(+) + UDP-N-acetylmuramoyl-L-alanyl-D-glutamyl-6-carboxy-L-lysyl-D-alanyl-D-alanine + ADP + phosphate <=> UDP-N-acetylmuramoyl-L-alanyl-D-gamma-glutamyl-meso-2,6-diaminoheptanedioate(4-) + ATP + D-alanyl-D-alanine  (intracellular)
   Genes: PSMK_24970

13. 2-Hydroxybutane-1,2,4-tricarboxylate hydro-lyase, EC 4.2.1.114, 4.2.1.36, 4.2.1.79
   H2O + but-1-ene-1,2,4-tricarboxylate <=> (2R)-homocitrate  (intracellular)
   Genes: PSMK_18670

Genes: PSMK_30360, PSMK_03900, PSMK_12590, PSMK_11600, PSMK_24970, PSMK_07280, PSMK_11540, PSMK_01500, PSMK_30790, PSMK_23100, PSMK_05440, PSMK_18670